One subsystem of AGORA2 Enterococcus faecium E8sv3, a genome-scale metabolic model of Enterococcus faecium E8sv3, version 2.01: 4 reactions and 2 genes.

reaction | equation | compartment | EC | gene rule | PMID
Chloramphenicol Microbiota nitroreduction | Chloramphenicol + proton + Nicotinamide adenine dinucleotide phosphate - reduced <=> Water + Nicotinamide adenine dinucleotide phosphate + Nitrosochloramphenicol | cytosol | - | 1157443.3.2331.peg | -
Clonazepam Microbiota nitroreduction | Clonazepam + 3 proton + 3 Nicotinamide adenine dinucleotide phosphate - reduced <=> 7-Aminoclonazepam + 2 Water + 3 Nicotinamide adenine dinucleotide phosphate | cytosol | - | 1157443.3.2331.peg | -
Cytidine Deaminase (Gemcitabine) | Gemcitabine + Water + proton => 2,2-Difluorodeoxyuridine + Ammonium | cytosol | - | 1157443.3.49.peg | -
Nitrazepam Microbiota nitroreduction | 3 proton + 3 Nicotinamide adenine dinucleotide phosphate - reduced + Nitrazepam, Benzalin, Neozepam <=> 7-Amino Nitrozepam + 2 Water + 3 Nicotinamide adenine dinucleotide phosphate | cytosol | - | 1157443.3.2331.peg | -

Genes: 1157443.3.2331.peg, 1157443.3.49.peg

Subsystem: Drug metabolism